# Metabolic pathways - Yersinia pseudotuberculosis YPIII (serotype O:3) (part 1 of 9)
KEGG pathway ypy01100
Organism: Yersinia pseudotuberculosis YPIII (serotype O:3) (Prokaryotes > Bacteria > Enterobacteria > Yersinia)
Derived from the reference map by orthology, which does not show that the pathway is active here.
Class: Pathway map

Fatty acid biosynthesis, elongation (module M00083, complete in this genome)
(1) Acetyl-[acyl-carrier protein] + Malonyl-[acyl-carrier protein] <=> Acetoacetyl-[acp]. Acetyl-[acyl-carrier protein] + Malonyl-[acyl-carrier protein] <=> Acetoacetyl-[acp] + CO2 + Acyl-carrier protein (R04355, EC 2.3.1.179, 2.3.1.41). Catalysed by 3-oxoacyl-[acyl-carrier-protein] synthase I: YPK_1520, YPK_2610; 3-oxoacyl-[acyl-carrier-protein] synthase II: YPK_1688, YPK_2636.
(2) Acetoacetyl-[acp] <=> (3R)-3-Hydroxybutanoyl-[acyl-carrier protein]. (3R)-3-Hydroxybutanoyl-[acyl-carrier protein] + NADP+ <=> Acetoacetyl-[acp] + NADPH + H+ (R04533, EC 1.1.1.100). Catalysed by 3-oxoacyl-[acyl-carrier protein] reductase: YPK_1686, YPK_2609.
(3) (3R)-3-Hydroxybutanoyl-[acyl-carrier protein] <=> But-2-enoyl-[acyl-carrier protein]. (3R)-3-Hydroxybutanoyl-[acyl-carrier protein] <=> But-2-enoyl-[acyl-carrier protein] + H2O (R04428, EC 4.2.1.59). Catalysed by 3-hydroxyacyl-[acyl-carrier protein] dehydratase / trans-2-decenoyl-[acyl-carrier protein] isomerase: YPK_2634; 3-hydroxyacyl-[acyl-carrier-protein] dehydratase: YPK_1077, YPK_2611.
(4) But-2-enoyl-[acyl-carrier protein] <=> Butyryl-[acp]. Butyryl-[acp] + NAD+ <=> But-2-enoyl-[acyl-carrier protein] + NADH + H+ (R04429, EC 1.3.1.9). Catalysed by enoyl-[acyl-carrier protein] reductase / trans-2-enoyl-CoA reductase (NAD+): YPK_4244.
(5) Butyryl-[acp] + Malonyl-[acyl-carrier protein] <=> 3-Oxohexanoyl-[acp]. Butyryl-[acp] + Malonyl-[acyl-carrier protein] <=> 3-Oxohexanoyl-[acp] + CO2 + Acyl-carrier protein (R04952, EC 2.3.1.179, 2.3.1.41). Catalysed by 3-oxoacyl-[acyl-carrier-protein] synthase I: YPK_1520, YPK_2610; 3-oxoacyl-[acyl-carrier-protein] synthase II: YPK_1688, YPK_2636.
(6) 3-Oxohexanoyl-[acp] <=> (3R)-3-Hydroxyhexanoyl-[acyl-carrier protein]. (3R)-3-Hydroxyhexanoyl-[acyl-carrier protein] + NADP+ <=> 3-Oxohexanoyl-[acp] + NADPH + H+ (R04953, EC 1.1.1.100). Catalysed by 3-oxoacyl-[acyl-carrier protein] reductase: YPK_1686, YPK_2609.
(7) (3R)-3-Hydroxyhexanoyl-[acyl-carrier protein] <=> trans-Hex-2-enoyl-[acp]. (3R)-3-Hydroxyhexanoyl-[acyl-carrier protein] <=> trans-Hex-2-enoyl-[acp] + H2O (R04954, EC 4.2.1.59). Catalysed by 3-hydroxyacyl-[acyl-carrier protein] dehydratase / trans-2-decenoyl-[acyl-carrier protein] isomerase: YPK_2634; 3-hydroxyacyl-[acyl-carrier-protein] dehydratase: YPK_1077, YPK_2611.
(8) trans-Hex-2-enoyl-[acp] <=> Hexanoyl-[acp]. Hexanoyl-[acp] + NAD+ <=> trans-Hex-2-enoyl-[acp] + NADH + H+ (R04955, EC 1.3.1.9). Catalysed by enoyl-[acyl-carrier protein] reductase / trans-2-enoyl-CoA reductase (NAD+): YPK_4244.
(9) Hexanoyl-[acp] + Malonyl-[acyl-carrier protein] <=> 3-Oxooctanoyl-[acp]. Hexanoyl-[acp] + Malonyl-[acyl-carrier protein] <=> 3-Oxooctanoyl-[acp] + CO2 + Acyl-carrier protein (R04957, EC 2.3.1.179, 2.3.1.41). Catalysed by 3-oxoacyl-[acyl-carrier-protein] synthase I: YPK_1520, YPK_2610; 3-oxoacyl-[acyl-carrier-protein] synthase II: YPK_1688, YPK_2636.
(10) 3-Oxooctanoyl-[acp] <=> (3R)-3-Hydroxyoctanoyl-[acyl-carrier protein]. (3R)-3-Hydroxyoctanoyl-[acyl-carrier protein] + NADP+ <=> 3-Oxooctanoyl-[acp] + NADPH + H+ (R04536, EC 1.1.1.100). Catalysed by 3-oxoacyl-[acyl-carrier protein] reductase: YPK_1686, YPK_2609.
(11) (3R)-3-Hydroxyoctanoyl-[acyl-carrier protein] <=> trans-Oct-2-enoyl-[acp]. (3R)-3-Hydroxyoctanoyl-[acyl-carrier protein] <=> trans-Oct-2-enoyl-[acp] + H2O (R04537, EC 4.2.1.59). Catalysed by 3-hydroxyacyl-[acyl-carrier protein] dehydratase / trans-2-decenoyl-[acyl-carrier protein] isomerase: YPK_2634; 3-hydroxyacyl-[acyl-carrier-protein] dehydratase: YPK_1077, YPK_2611.
(12) trans-Oct-2-enoyl-[acp] <=> Octanoyl-[acp]. Octanoyl-[acp] + NAD+ <=> trans-Oct-2-enoyl-[acp] + NADH + H+ (R04958, EC 1.3.1.9). Catalysed by enoyl-[acyl-carrier protein] reductase / trans-2-enoyl-CoA reductase (NAD+): YPK_4244.
(13) Octanoyl-[acp] + Malonyl-[acyl-carrier protein] <=> 3-Oxodecanoyl-[acp]. Octanoyl-[acp] + Malonyl-[acyl-carrier protein] <=> 3-Oxodecanoyl-[acp] + CO2 + Acyl-carrier protein (R04960, EC 2.3.1.179, 2.3.1.41). Catalysed by 3-oxoacyl-[acyl-carrier-protein] synthase I: YPK_1520, YPK_2610; 3-oxoacyl-[acyl-carrier-protein] synthase II: YPK_1688, YPK_2636.
(14) 3-Oxodecanoyl-[acp] <=> (3R)-3-Hydroxydecanoyl-[acyl-carrier protein]. (3R)-3-Hydroxydecanoyl-[acyl-carrier protein] + NADP+ <=> 3-Oxodecanoyl-[acp] + NADPH (R04534, EC 1.1.1.100). Catalysed by 3-oxoacyl-[acyl-carrier protein] reductase: YPK_1686, YPK_2609.
(15) (3R)-3-Hydroxydecanoyl-[acyl-carrier protein] <=> trans-Dec-2-enoyl-[acp]. (3R)-3-Hydroxydecanoyl-[acyl-carrier protein] <=> trans-Dec-2-enoyl-[acp] + H2O (R04535, EC 4.2.1.59). Catalysed by 3-hydroxyacyl-[acyl-carrier protein] dehydratase / trans-2-decenoyl-[acyl-carrier protein] isomerase: YPK_2634; 3-hydroxyacyl-[acyl-carrier-protein] dehydratase: YPK_1077, YPK_2611.
(16) trans-Dec-2-enoyl-[acp] <=> Decanoyl-[acp]. Decanoyl-[acp] + NAD+ <=> trans-Dec-2-enoyl-[acp] + NADH + H+ (R04961, EC 1.3.1.9). Catalysed by enoyl-[acyl-carrier protein] reductase / trans-2-enoyl-CoA reductase (NAD+): YPK_4244.
(17) Decanoyl-[acp] + Malonyl-[acyl-carrier protein] <=> 3-Oxododecanoyl-[acp]. Decanoyl-[acp] + Malonyl-[acyl-carrier protein] <=> 3-Oxododecanoyl-[acp] + CO2 + Acyl-carrier protein (R04963, EC 2.3.1.179, 2.3.1.41). Catalysed by 3-oxoacyl-[acyl-carrier-protein] synthase I: YPK_1520, YPK_2610; 3-oxoacyl-[acyl-carrier-protein] synthase II: YPK_1688, YPK_2636.
(18) 3-Oxododecanoyl-[acp] <=> (3R)-3-Hydroxydodecanoyl-[acyl-carrier protein]. (3R)-3-Hydroxydodecanoyl-[acyl-carrier protein] + NADP+ <=> 3-Oxododecanoyl-[acp] + NADPH + H+ (R04964, EC 1.1.1.100). Catalysed by 3-oxoacyl-[acyl-carrier protein] reductase: YPK_1686, YPK_2609.
(19) (3R)-3-Hydroxydodecanoyl-[acyl-carrier protein] <=> trans-Dodec-2-enoyl-[acp]. (3R)-3-Hydroxydodecanoyl-[acyl-carrier protein] <=> trans-Dodec-2-enoyl-[acp] + H2O (R04965, EC 4.2.1.59). Catalysed by 3-hydroxyacyl-[acyl-carrier protein] dehydratase / trans-2-decenoyl-[acyl-carrier protein] isomerase: YPK_2634; 3-hydroxyacyl-[acyl-carrier-protein] dehydratase: YPK_1077, YPK_2611.
(20) trans-Dodec-2-enoyl-[acp] <=> Dodecanoyl-[acyl-carrier protein]. Dodecanoyl-[acyl-carrier protein] + NAD+ <=> trans-Dodec-2-enoyl-[acp] + NADH + H+ (R04724, EC 1.3.1.9). Catalysed by enoyl-[acyl-carrier protein] reductase / trans-2-enoyl-CoA reductase (NAD+): YPK_4244.
(21) Dodecanoyl-[acyl-carrier protein] + Malonyl-[acyl-carrier protein] <=> 3-Oxotetradecanoyl-[acp]. Dodecanoyl-[acyl-carrier protein] + Malonyl-[acyl-carrier protein] <=> 3-Oxotetradecanoyl-[acp] + CO2 + Acyl-carrier protein (R04726, EC 2.3.1.179, 2.3.1.41). Catalysed by 3-oxoacyl-[acyl-carrier-protein] synthase I: YPK_1520, YPK_2610; 3-oxoacyl-[acyl-carrier-protein] synthase II: YPK_1688, YPK_2636.
(22) 3-Oxotetradecanoyl-[acp] <=> (3R)-3-Hydroxytetradecanoyl-[acyl-carrier protein]. (3R)-3-Hydroxytetradecanoyl-[acyl-carrier protein] + NADP+ <=> 3-Oxotetradecanoyl-[acp] + NADPH + H+ (R04566, EC 1.1.1.100). Catalysed by 3-oxoacyl-[acyl-carrier protein] reductase: YPK_1686, YPK_2609.
(23) (3R)-3-Hydroxytetradecanoyl-[acyl-carrier protein] <=> trans-Tetradec-2-enoyl-[acp]. (3R)-3-Hydroxytetradecanoyl-[acyl-carrier protein] <=> trans-Tetradec-2-enoyl-[acp] + H2O (R04568, EC 4.2.1.59). Catalysed by 3-hydroxyacyl-[acyl-carrier protein] dehydratase / trans-2-decenoyl-[acyl-carrier protein] isomerase: YPK_2634; 3-hydroxyacyl-[acyl-carrier-protein] dehydratase: YPK_1077, YPK_2611.
(24) trans-Tetradec-2-enoyl-[acp] <=> Tetradecanoyl-[acp]. Tetradecanoyl-[acp] + NAD+ <=> trans-Tetradec-2-enoyl-[acp] + NADH + H+ (R04966, EC 1.3.1.9). Catalysed by enoyl-[acyl-carrier protein] reductase / trans-2-enoyl-CoA reductase (NAD+): YPK_4244.
(25) Tetradecanoyl-[acp] + Malonyl-[acyl-carrier protein] <=> 3-Oxohexadecanoyl-[acp]. Tetradecanoyl-[acp] + Malonyl-[acyl-carrier protein] <=> 3-Oxohexadecanoyl-[acp] + CO2 + Acyl-carrier protein (R04968, EC 2.3.1.179, 2.3.1.41). Catalysed by 3-oxoacyl-[acyl-carrier-protein] synthase I: YPK_1520, YPK_2610; 3-oxoacyl-[acyl-carrier-protein] synthase II: YPK_1688, YPK_2636.
(26) 3-Oxohexadecanoyl-[acp] <=> (3R)-3-Hydroxypalmitoyl-[acyl-carrier protein]. (3R)-3-Hydroxypalmitoyl-[acyl-carrier protein] + NADP+ <=> 3-Oxohexadecanoyl-[acp] + NADPH + H+ (R04543, EC 1.1.1.100). Catalysed by 3-oxoacyl-[acyl-carrier protein] reductase: YPK_1686, YPK_2609.
(27) (3R)-3-Hydroxypalmitoyl-[acyl-carrier protein] <=> trans-Hexadec-2-enoyl-[acp]. (3R)-3-Hydroxypalmitoyl-[acyl-carrier protein] <=> trans-Hexadec-2-enoyl-[acp] + H2O (R04544, EC 4.2.1.59). Catalysed by 3-hydroxyacyl-[acyl-carrier protein] dehydratase / trans-2-decenoyl-[acyl-carrier protein] isomerase: YPK_2634; 3-hydroxyacyl-[acyl-carrier-protein] dehydratase: YPK_1077, YPK_2611.
(28) trans-Hexadec-2-enoyl-[acp] <=> Hexadecanoyl-[acp]. Hexadecanoyl-[acp] + NAD+ <=> trans-Hexadec-2-enoyl-[acp] + NADH + H+ (R04969, EC 1.3.1.9). Catalysed by enoyl-[acyl-carrier protein] reductase / trans-2-enoyl-CoA reductase (NAD+): YPK_4244.

beta-Oxidation (module M00087, complete in this genome)
(1) Palmitoyl-CoA <=> trans-Hexadec-2-enoyl-CoA. Palmitoyl-CoA + FAD <=> trans-Hexadec-2-enoyl-CoA + FADH2 (R01279, EC 1.3.99.-). Catalysed by acyl-CoA dehydrogenase: YPK_3309.
(2) trans-Hexadec-2-enoyl-CoA <=> (S)-3-Hydroxyhexadecanoyl-CoA. (S)-3-Hydroxyhexadecanoyl-CoA <=> trans-Hexadec-2-enoyl-CoA + H2O (R04738, EC 4.2.1.17). Catalysed by 3-hydroxyacyl-CoA dehydrogenase / enoyl-CoA hydratase / 3-hydroxybutyryl-CoA epimerase: YPK_1509; 3-hydroxyacyl-CoA dehydrogenase / enoyl-CoA hydratase / 3-hydroxybutyryl-CoA epimerase / enoyl-CoA isomerase: YPK_3933.
(3) (S)-3-Hydroxyhexadecanoyl-CoA <=> 3-Oxopalmitoyl-CoA. (S)-3-Hydroxyhexadecanoyl-CoA + NAD+ <=> 3-Oxopalmitoyl-CoA + NADH + H+ (R04737, EC 1.1.1.35). Catalysed by 3-hydroxyacyl-CoA dehydrogenase / enoyl-CoA hydratase / 3-hydroxybutyryl-CoA epimerase: YPK_1509; 3-hydroxyacyl-CoA dehydrogenase / enoyl-CoA hydratase / 3-hydroxybutyryl-CoA epimerase / enoyl-CoA isomerase: YPK_3933.
(4) 3-Oxopalmitoyl-CoA <=> Tetradecanoyl-CoA + Acetyl-CoA. Tetradecanoyl-CoA + Acetyl-CoA <=> CoA + 3-Oxopalmitoyl-CoA (R03991, EC 2.3.1.16). Catalysed by acetyl-CoA acyltransferase: YPK_1508, YPK_3934.
(5) Tetradecanoyl-CoA <=> trans-Tetradec-2-enoyl-CoA. Tetradecanoyl-CoA + FAD <=> trans-Tetradec-2-enoyl-CoA + FADH2 (R03990, EC 1.3.99.-). Catalysed by acyl-CoA dehydrogenase: YPK_3309.
(6) trans-Tetradec-2-enoyl-CoA <=> (S)-3-Hydroxytetradecanoyl-CoA. (S)-3-Hydroxytetradecanoyl-CoA <=> trans-Tetradec-2-enoyl-CoA + H2O (R04740, EC 4.2.1.17). Catalysed by 3-hydroxyacyl-CoA dehydrogenase / enoyl-CoA hydratase / 3-hydroxybutyryl-CoA epimerase: YPK_1509; 3-hydroxyacyl-CoA dehydrogenase / enoyl-CoA hydratase / 3-hydroxybutyryl-CoA epimerase / enoyl-CoA isomerase: YPK_3933.
(7) (S)-3-Hydroxytetradecanoyl-CoA <=> 3-Oxotetradecanoyl-CoA. (S)-3-Hydroxytetradecanoyl-CoA + NAD+ <=> 3-Oxotetradecanoyl-CoA + NADH (R04739, EC 1.1.1.35). Catalysed by 3-hydroxyacyl-CoA dehydrogenase / enoyl-CoA hydratase / 3-hydroxybutyryl-CoA epimerase: YPK_1509; 3-hydroxyacyl-CoA dehydrogenase / enoyl-CoA hydratase / 3-hydroxybutyryl-CoA epimerase / enoyl-CoA isomerase: YPK_3933.
(8) 3-Oxotetradecanoyl-CoA <=> Lauroyl-CoA + Acetyl-CoA. Lauroyl-CoA + Acetyl-CoA <=> CoA + 3-Oxotetradecanoyl-CoA (R03858, EC 2.3.1.16). Catalysed by acetyl-CoA acyltransferase: YPK_1508, YPK_3934.
(9) Lauroyl-CoA <=> 2-trans-Dodecenoyl-CoA. Lauroyl-CoA + FAD <=> 2-trans-Dodecenoyl-CoA + FADH2 (R03857, EC 1.3.99.-). Catalysed by acyl-CoA dehydrogenase: YPK_3309.
(10) 2-trans-Dodecenoyl-CoA <=> (S)-3-Hydroxydodecanoyl-CoA. (S)-3-Hydroxydodecanoyl-CoA <=> 2-trans-Dodecenoyl-CoA + H2O (R04170, EC 4.2.1.17). Catalysed by 3-hydroxyacyl-CoA dehydrogenase / enoyl-CoA hydratase / 3-hydroxybutyryl-CoA epimerase: YPK_1509; 3-hydroxyacyl-CoA dehydrogenase / enoyl-CoA hydratase / 3-hydroxybutyryl-CoA epimerase / enoyl-CoA isomerase: YPK_3933.
(11) (S)-3-Hydroxydodecanoyl-CoA <=> 3-Oxododecanoyl-CoA. (S)-3-Hydroxydodecanoyl-CoA + NAD+ <=> 3-Oxododecanoyl-CoA + NADH + H+ (R04741, EC 1.1.1.35). Catalysed by 3-hydroxyacyl-CoA dehydrogenase / enoyl-CoA hydratase / 3-hydroxybutyryl-CoA epimerase: YPK_1509; 3-hydroxyacyl-CoA dehydrogenase / enoyl-CoA hydratase / 3-hydroxybutyryl-CoA epimerase / enoyl-CoA isomerase: YPK_3933.
(12) 3-Oxododecanoyl-CoA <=> Decanoyl-CoA + Acetyl-CoA. Decanoyl-CoA + Acetyl-CoA <=> CoA + 3-Oxododecanoyl-CoA (R04742, EC 2.3.1.16). Catalysed by acetyl-CoA acyltransferase: YPK_1508, YPK_3934.
(13) Decanoyl-CoA <=> trans-Dec-2-enoyl-CoA. Decanoyl-CoA + FAD <=> trans-Dec-2-enoyl-CoA + FADH2 (R04754, EC 1.3.99.-). Catalysed by acyl-CoA dehydrogenase: YPK_3309.
(14) trans-Dec-2-enoyl-CoA <=> (S)-Hydroxydecanoyl-CoA. (S)-Hydroxydecanoyl-CoA <=> trans-Dec-2-enoyl-CoA + H2O (R04744, EC 4.2.1.17). Catalysed by 3-hydroxyacyl-CoA dehydrogenase / enoyl-CoA hydratase / 3-hydroxybutyryl-CoA epimerase: YPK_1509; 3-hydroxyacyl-CoA dehydrogenase / enoyl-CoA hydratase / 3-hydroxybutyryl-CoA epimerase / enoyl-CoA isomerase: YPK_3933.
(15) (S)-Hydroxydecanoyl-CoA <=> 3-Oxodecanoyl-CoA. Reaction R04743. No gene is listed for this step.
(16) 3-Oxodecanoyl-CoA <=> Octanoyl-CoA + Acetyl-CoA. Octanoyl-CoA + Acetyl-CoA <=> CoA + 3-Oxodecanoyl-CoA (R03778, EC 2.3.1.16). Catalysed by acetyl-CoA acyltransferase: YPK_1508, YPK_3934.
(17) Octanoyl-CoA <=> trans-Oct-2-enoyl-CoA. Octanoyl-CoA + FAD <=> trans-Oct-2-enoyl-CoA + FADH2 (R03777, EC 1.3.99.-). Catalysed by acyl-CoA dehydrogenase: YPK_3309.
(18) trans-Oct-2-enoyl-CoA <=> (S)-3-Hydroxyoctanoyl-CoA. (S)-3-Hydroxyoctanoyl-CoA <=> trans-Oct-2-enoyl-CoA + H2O (R04746, EC 4.2.1.17). Catalysed by 3-hydroxyacyl-CoA dehydrogenase / enoyl-CoA hydratase / 3-hydroxybutyryl-CoA epimerase: YPK_1509; 3-hydroxyacyl-CoA dehydrogenase / enoyl-CoA hydratase / 3-hydroxybutyryl-CoA epimerase / enoyl-CoA isomerase: YPK_3933.
(19) (S)-3-Hydroxyoctanoyl-CoA <=> 3-Oxooctanoyl-CoA. (S)-3-Hydroxyoctanoyl-CoA + NAD+ <=> 3-Oxooctanoyl-CoA + NADH + H+ (R04745, EC 1.1.1.35). Catalysed by 3-hydroxyacyl-CoA dehydrogenase / enoyl-CoA hydratase / 3-hydroxybutyryl-CoA epimerase: YPK_1509; 3-hydroxyacyl-CoA dehydrogenase / enoyl-CoA hydratase / 3-hydroxybutyryl-CoA epimerase / enoyl-CoA isomerase: YPK_3933.
(20) 3-Oxooctanoyl-CoA <=> Hexanoyl-CoA + Acetyl-CoA. Hexanoyl-CoA + Acetyl-CoA <=> CoA + 3-Oxooctanoyl-CoA (R04747, EC 2.3.1.16). Catalysed by acetyl-CoA acyltransferase: YPK_1508, YPK_3934.
(21) Hexanoyl-CoA <=> trans-Hex-2-enoyl-CoA. Hexanoyl-CoA + FAD <=> trans-Hex-2-enoyl-CoA + FADH2 (R04751, EC 1.3.99.-). Catalysed by acyl-CoA dehydrogenase: YPK_3309.
(22) trans-Hex-2-enoyl-CoA <=> (S)-Hydroxyhexanoyl-CoA. (S)-Hydroxyhexanoyl-CoA <=> trans-Hex-2-enoyl-CoA + H2O (R04749, EC 4.2.1.17). Catalysed by 3-hydroxyacyl-CoA dehydrogenase / enoyl-CoA hydratase / 3-hydroxybutyryl-CoA epimerase: YPK_1509; 3-hydroxyacyl-CoA dehydrogenase / enoyl-CoA hydratase / 3-hydroxybutyryl-CoA epimerase / enoyl-CoA isomerase: YPK_3933.
(23) (S)-Hydroxyhexanoyl-CoA <=> 3-Oxohexanoyl-CoA. (S)-Hydroxyhexanoyl-CoA + NAD+ <=> 3-Oxohexanoyl-CoA + NADH + H+ (R04748, EC 1.1.1.35). Catalysed by 3-hydroxyacyl-CoA dehydrogenase / enoyl-CoA hydratase / 3-hydroxybutyryl-CoA epimerase: YPK_1509; 3-hydroxyacyl-CoA dehydrogenase / enoyl-CoA hydratase / 3-hydroxybutyryl-CoA epimerase / enoyl-CoA isomerase: YPK_3933.
(24) 3-Oxohexanoyl-CoA <=> Butanoyl-CoA + Acetyl-CoA. Acetyl-CoA + Butanoyl-CoA <=> CoA + 3-Oxohexanoyl-CoA (R01177, EC 2.3.1.16). Catalysed by acetyl-CoA acyltransferase: YPK_1508, YPK_3934.
(25) Butanoyl-CoA <=> Crotonoyl-CoA. Butanoyl-CoA + FAD <=> FADH2 + Crotonoyl-CoA (R01175, EC 1.3.99.-). Catalysed by acyl-CoA dehydrogenase: YPK_3309.
(26) Crotonoyl-CoA <=> (S)-3-Hydroxybutanoyl-CoA. (S)-3-Hydroxybutanoyl-CoA <=> Crotonoyl-CoA + H2O (R03026, EC 4.2.1.17). Catalysed by 3-hydroxyacyl-CoA dehydrogenase / enoyl-CoA hydratase / 3-hydroxybutyryl-CoA epimerase: YPK_1509; 3-hydroxyacyl-CoA dehydrogenase / enoyl-CoA hydratase / 3-hydroxybutyryl-CoA epimerase / enoyl-CoA isomerase: YPK_3933.
(27) (S)-3-Hydroxybutanoyl-CoA <=> Acetoacetyl-CoA. (S)-3-Hydroxybutanoyl-CoA + NAD+ <=> Acetoacetyl-CoA + NADH + H+ (R01975, EC 1.1.1.35). Catalysed by 3-hydroxyacyl-CoA dehydrogenase / enoyl-CoA hydratase / 3-hydroxybutyryl-CoA epimerase: YPK_1509; 3-hydroxyacyl-CoA dehydrogenase / enoyl-CoA hydratase / 3-hydroxybutyryl-CoA epimerase / enoyl-CoA isomerase: YPK_3933.
(28) Acetoacetyl-CoA <=> Acetyl-CoA. 2 Acetyl-CoA <=> CoA + Acetoacetyl-CoA (R00238, EC 2.3.1.16). Catalysed by acetyl-CoA acyltransferase: YPK_1508, YPK_3934.

Tetrahydrofolate biosynthesis, GTP => THF (module M00126, complete in this genome)
(1) GTP <=> Formamidopyrimidine nucleoside triphosphate. GTP + H2O <=> Formamidopyrimidine nucleoside triphosphate (R00428, EC 3.5.4.16). Catalysed by GTP cyclohydrolase IA: YPK_2568.
(2) Formamidopyrimidine nucleoside triphosphate <=> 2,5-Diaminopyrimidine nucleoside triphosphate. Formamidopyrimidine nucleoside triphosphate + H2O <=> 2,5-Diaminopyrimidine nucleoside triphosphate + Formate (R05046, EC 3.5.4.16). Catalysed by GTP cyclohydrolase IA: YPK_2568.
(3) 2,5-Diaminopyrimidine nucleoside triphosphate <=> 2,5-Diamino-6-(5'-triphosphoryl-3',4'-trihydroxy-2'-oxopentyl)-amino-4-oxopyrimidine (R05048, EC 3.5.4.16). Catalysed by GTP cyclohydrolase IA: YPK_2568.
(4) 2,5-Diamino-6-(5'-triphosphoryl-3',4'-trihydroxy-2'-oxopentyl)-amino-4-oxopyrimidine <=> 7,8-Dihydroneopterin 3'-triphosphate. 7,8-Dihydroneopterin 3'-triphosphate + H2O <=> 2,5-Diamino-6-(5'-triphosphoryl-3',4'-trihydroxy-2'-oxopentyl)-amino-4-oxopyrimidine (R04639, EC 3.5.4.16). Catalysed by GTP cyclohydrolase IA: YPK_2568.
(5) 7,8-Dihydroneopterin 3'-triphosphate <=> Dihydroneopterin phosphate. 7,8-Dihydroneopterin 3'-triphosphate + H2O <=> Dihydroneopterin phosphate + Diphosphate (R04638, EC 3.6.1.67). Catalysed by dihydroneopterin triphosphate diphosphatase: YPK_2147.
(6) Dihydroneopterin phosphate <=> 7,8-Dihydroneopterin. Reaction R04621. No gene is listed for this step.
* Alternative to steps 5-6: 7,8-Dihydroneopterin 3'-triphosphate <=> 7,8-Dihydroneopterin. 7,8-Dihydroneopterin 3'-triphosphate + 3 H2O <=> 7,8-Dihydroneopterin + 3 Orthophosphate (R04620, EC 3.1.3.1). Catalysed by alkaline phosphatase: YPK_1946.
(7) 7,8-Dihydroneopterin <=> 6-(Hydroxymethyl)-7,8-dihydropterin. 7,8-Dihydroneopterin <=> Glycolaldehyde + 6-(Hydroxymethyl)-7,8-dihydropterin (R03504, EC 4.1.2.25). Catalysed by 7,8-dihydroneopterin aldolase/epimerase/oxygenase: YPK_0639.
(8) 6-(Hydroxymethyl)-7,8-dihydropterin <=> 6-Hydroxymethyl-7,8-dihydropterin diphosphate. ATP + 6-(Hydroxymethyl)-7,8-dihydropterin <=> AMP + 6-Hydroxymethyl-7,8-dihydropterin diphosphate (R03503, EC 2.7.6.3). Catalysed by 2-amino-4-hydroxy-6-hydroxymethyldihydropteridine diphosphokinase: YPK_3471.
(9) From the product of step 7: 6-(Hydroxymethyl)-7,8-dihydropterin <=> Dihydropteroate. 6-(Hydroxymethyl)-7,8-dihydropterin + 4-Aminobenzoate <=> Dihydropteroate + H2O (R03066, EC 2.5.1.15). Catalysed by dihydropteroate synthase: YPK_3735.
(10) From the product of step 8: 6-Hydroxymethyl-7,8-dihydropterin diphosphate <=> Dihydropteroate. 6-Hydroxymethyl-7,8-dihydropterin diphosphate + 4-Aminobenzoate <=> Diphosphate + Dihydropteroate (R03067, EC 2.5.1.15). Catalysed by dihydropteroate synthase: YPK_3735.
(11) Dihydropteroate <=> Dihydrofolate. ATP + Dihydropteroate + L-Glutamate <=> ADP + Orthophosphate + Dihydrofolate (R02237, EC 6.3.2.12, 6.3.2.17). Catalysed by dihydrofolate synthase / folylpolyglutamate synthase: YPK_1532.
(12) Dihydrofolate <=> Tetrahydrofolate. Tetrahydrofolate + NAD+ <=> Dihydrofolate + NADH + H+ (R00936, EC 1.5.1.3). Catalysed by dihydrofolate reductase: YPK_3578. Alternatively: Tetrahydrofolate + NADP+ <=> Dihydrofolate + NADPH + H+ (R00939, EC 1.5.1.3). Catalysed by dihydrofolate reductase: YPK_3578.

De novo purine biosynthesis, PRPP + glutamine => IMP (module M00048, complete in this genome)
(1) 5-Phospho-alpha-D-ribose 1-diphosphate + L-Glutamine <=> 5-Phosphoribosylamine. 5-Phosphoribosylamine + Diphosphate + L-Glutamate <=> L-Glutamine + 5-Phospho-alpha-D-ribose 1-diphosphate + H2O (R01072, EC 2.4.2.14). Catalysed by amidophosphoribosyltransferase: YPK_1535.
(2) 5-Phosphoribosylamine <=> 5'-Phosphoribosylglycinamide. ATP + 5-Phosphoribosylamine + Glycine <=> ADP + Orthophosphate + 5'-Phosphoribosylglycinamide (R04144, EC 6.3.4.13). Catalysed by phosphoribosylamine---glycine ligase: YPK_0356.
(3) 5'-Phosphoribosylglycinamide <=> 5'-Phosphoribosyl-N-formylglycinamide. 10-Formyltetrahydrofolate + 5'-Phosphoribosylglycinamide <=> Tetrahydrofolate + 5'-Phosphoribosyl-N-formylglycinamide (R04325, EC 2.1.2.2). Catalysed by phosphoribosylglycinamide formyltransferase 1: YPK_1350. Alternatively: Formate + ATP + 5'-Phosphoribosylglycinamide <=> ADP + Orthophosphate + 5'-Phosphoribosyl-N-formylglycinamide (R06974, EC 6.3.1.21). Catalysed by phosphoribosylglycinamide formyltransferase 2: YPK_2447.
(4) 5'-Phosphoribosyl-N-formylglycinamide <=> 2-(Formamido)-N1-(5'-phosphoribosyl)acetamidine. ATP + 5'-Phosphoribosyl-N-formylglycinamide + L-Glutamine + H2O <=> ADP + Orthophosphate + 2-(Formamido)-N1-(5'-phosphoribosyl)acetamidine + L-Glutamate (R04463, EC 6.3.5.3). Catalysed by phosphoribosylformylglycinamidine synthase: YPK_1253.
(5) 2-(Formamido)-N1-(5'-phosphoribosyl)acetamidine <=> Aminoimidazole ribotide. ATP + 2-(Formamido)-N1-(5'-phosphoribosyl)acetamidine <=> ADP + Orthophosphate + Aminoimidazole ribotide (R04208, EC 6.3.3.1). Catalysed by phosphoribosylformylglycinamidine cyclo-ligase: YPK_1351.
(6) Aminoimidazole ribotide <=> 5-Carboxyamino-1-(5-phospho-D-ribosyl)imidazole. ATP + Aminoimidazole ribotide + HCO3- <=> ADP + Orthophosphate + 5-Carboxyamino-1-(5-phospho-D-ribosyl)imidazole (R07404, EC 6.3.4.18). Catalysed by 5-(carboxyamino)imidazole ribonucleotide synthase: YPK_3156.
(7) 5-Carboxyamino-1-(5-phospho-D-ribosyl)imidazole <=> 1-(5-Phospho-D-ribosyl)-5-amino-4-imidazolecarboxylate (R07405, EC 5.4.99.18). Catalysed by 5-(carboxyamino)imidazole ribonucleotide mutase: YPK_3155.
(8) 1-(5-Phospho-D-ribosyl)-5-amino-4-imidazolecarboxylate <=> 1-(5'-Phosphoribosyl)-5-amino-4-(N-succinocarboxamide)-imidazole. ATP + 1-(5-Phospho-D-ribosyl)-5-amino-4-imidazolecarboxylate + L-Aspartate <=> ADP + Orthophosphate + 1-(5'-Phosphoribosyl)-5-amino-4-(N-succinocarboxamide)-imidazole (R04591, EC 6.3.2.6). Catalysed by phosphoribosylaminoimidazole-succinocarboxamide synthase: YPK_1364.
(9) 1-(5'-Phosphoribosyl)-5-amino-4-(N-succinocarboxamide)-imidazole <=> 1-(5'-Phosphoribosyl)-5-amino-4-imidazolecarboxamide. 1-(5'-Phosphoribosyl)-5-amino-4-(N-succinocarboxamide)-imidazole <=> Fumarate + 1-(5'-Phosphoribosyl)-5-amino-4-imidazolecarboxamide (R04559, EC 4.3.2.2). Catalysed by adenylosuccinate lyase: YPK_1718.
(10) 1-(5'-Phosphoribosyl)-5-amino-4-imidazolecarboxamide <=> 1-(5'-Phosphoribosyl)-5-formamido-4-imidazolecarboxamide. 10-Formyltetrahydrofolate + 1-(5'-Phosphoribosyl)-5-amino-4-imidazolecarboxamide <=> Tetrahydrofolate + 1-(5'-Phosphoribosyl)-5-formamido-4-imidazolecarboxamide (R04560, EC 2.1.2.3). Catalysed by phosphoribosylaminoimidazolecarboxamide formyltransferase / IMP cyclohydrolase: YPK_0357.
(11) 1-(5'-Phosphoribosyl)-5-formamido-4-imidazolecarboxamide <=> IMP. IMP + H2O <=> 1-(5'-Phosphoribosyl)-5-formamido-4-imidazolecarboxamide (R01127, EC 3.5.4.10). Catalysed by phosphoribosylaminoimidazolecarboxamide formyltransferase / IMP cyclohydrolase: YPK_0357.

Pentose phosphate pathway (Pentose phosphate cycle) (module M00004, complete in this genome)
(1) beta-D-Glucose 6-phosphate <=> D-Glucono-1,5-lactone 6-phosphate. beta-D-Glucose 6-phosphate + NADP+ <=> D-Glucono-1,5-lactone 6-phosphate + NADPH + H+ (R02736, EC 1.1.1.363, 1.1.1.49). Catalysed by glucose-6-phosphate 1-dehydrogenase: YPK_2134. Alternatively: beta-D-Glucose 6-phosphate + NAD+ <=> D-Glucono-1,5-lactone 6-phosphate + NADH + H+ (R10907, EC 1.1.1.363). Catalysed by glucose-6-phosphate 1-dehydrogenase: YPK_2134.
(2) D-Glucono-1,5-lactone 6-phosphate <=> 6-Phospho-D-gluconate. D-Glucono-1,5-lactone 6-phosphate + H2O <=> 6-Phospho-D-gluconate (R02035, EC 3.1.1.31). Catalysed by 6-phosphogluconolactonase: YPK_2933.
(3) 6-Phospho-D-gluconate <=> D-Ribulose 5-phosphate. 6-Phospho-D-gluconate + NADP+ <=> D-Ribulose 5-phosphate + CO2 + NADPH + H+ (R01528, EC 1.1.1.44). Catalysed by 6-phosphogluconate dehydrogenase: YPK_2535. Alternatively: 6-Phospho-D-gluconate + NAD+ <=> D-Ribulose 5-phosphate + CO2 + NADH + H+ (R10221, EC 1.1.1.343). Catalysed by 6-phosphogluconate dehydrogenase: YPK_2535.
(4) D-Ribulose 5-phosphate <=> D-Xylulose 5-phosphate (R01529, EC 5.1.3.1). Catalysed by ribulose-phosphate 3-epimerase: YPK_0229.
(5) From the product of step 3: D-Ribulose 5-phosphate <=> D-Ribose 5-phosphate. D-Ribose 5-phosphate <=> D-Ribulose 5-phosphate (R01056, EC 5.3.1.6). Catalysed by ribose 5-phosphate isomerase A: YPK_0858, YPK_2769; ribose 5-phosphate isomerase B: YPK_3422.
(6) D-Ribose 5-phosphate + D-Xylulose 5-phosphate <=> Sedoheptulose 7-phosphate + D-Glyceraldehyde 3-phosphate. Sedoheptulose 7-phosphate + D-Glyceraldehyde 3-phosphate <=> D-Ribose 5-phosphate + D-Xylulose 5-phosphate (R01641, EC 2.2.1.1). Catalysed by transketolase: YPK_0850, YPK_3382, YPK_3383.
(7) Sedoheptulose 7-phosphate + D-Glyceraldehyde 3-phosphate <=> D-Erythrose 4-phosphate + D-Fructose 6-phosphate (R08575, EC 2.2.1.2). Catalysed by transaldolase: YPK_3599.
(8) D-Erythrose 4-phosphate + D-Xylulose 5-phosphate <=> D-Fructose 6-phosphate + D-Glyceraldehyde 3-phosphate. D-Fructose 6-phosphate + D-Glyceraldehyde 3-phosphate <=> D-Erythrose 4-phosphate + D-Xylulose 5-phosphate (R01067, EC 2.2.1.1). Catalysed by transketolase: YPK_0850, YPK_3382, YPK_3383.
(9) D-Fructose 6-phosphate <=> alpha-D-Glucose 6-phosphate. alpha-D-Glucose 6-phosphate <=> D-Fructose 6-phosphate (R13199, EC 5.3.1.9). Catalysed by glucose-6-phosphate isomerase: YPK_0373.
(10) alpha-D-Glucose 6-phosphate <=> beta-D-Glucose 6-phosphate (R02739, EC 5.1.3.15, 5.3.1.9). Catalysed by glucose-6-phosphate 1-epimerase: YPK_2097; glucose-6-phosphate isomerase: YPK_0373.

Citrate cycle (TCA cycle, Krebs cycle) (module M00009, complete in this genome)
(1) Acetyl-CoA + Oxaloacetate <=> Citrate. Citrate + CoA <=> Acetyl-CoA + H2O + Oxaloacetate (R00351, EC 2.3.3.1). Catalysed by citrate synthase: YPK_2973.
(2) Citrate <=> Isocitrate. Citrate <=> cis-Aconitate + H2O (R01325, EC 4.2.1.3). Catalysed by aconitate hydratase: YPK_2030; aconitate hydratase 2 / 2-methylisocitrate dehydratase: YPK_3487. Then: Isocitrate <=> cis-Aconitate + H2O (R01900, EC 4.2.1.3). Catalysed by aconitate hydratase: YPK_2030; aconitate hydratase 2 / 2-methylisocitrate dehydratase: YPK_3487. Alternatively: Citrate <=> Isocitrate (R01324, EC 4.2.1.3). Catalysed by aconitate hydratase: YPK_2030; aconitate hydratase 2 / 2-methylisocitrate dehydratase: YPK_3487.
(3) Isocitrate <=> 2-Oxoglutarate. Isocitrate + NADP+ <=> Oxalosuccinate + NADPH + H+ (R01899, EC 1.1.1.42). Catalysed by isocitrate dehydrogenase: YPK_1723. Then: Oxalosuccinate <=> 2-Oxoglutarate + CO2 (R00268, EC 1.1.1.42). Catalysed by isocitrate dehydrogenase: YPK_1723. Alternatively: Isocitrate + NADP+ <=> 2-Oxoglutarate + CO2 + NADPH + H+ (R00267, EC 1.1.1.42). Catalysed by isocitrate dehydrogenase: YPK_1723.
(4) 2-Oxoglutarate + Enzyme N6-(lipoyl)lysine => [Dihydrolipoyllysine-residue succinyltransferase] S-succinyldihydrolipoyllysine. 2-Oxoglutarate + Thiamin diphosphate <=> 3-Carboxy-1-hydroxypropyl-ThPP + CO2 (R00621, EC 1.2.4.2). Catalysed by 2-oxoglutarate dehydrogenase E1 component: YPK_2968. Then: 3-Carboxy-1-hydroxypropyl-ThPP + Enzyme N6-(lipoyl)lysine <=> [Dihydrolipoyllysine-residue succinyltransferase] S-succinyldihydrolipoyllysine + Thiamin diphosphate (R03316, EC 1.2.4.2). Catalysed by 2-oxoglutarate dehydrogenase E1 component: YPK_2968. Alternatively: 2-Oxoglutarate + Enzyme N6-(lipoyl)lysine <=> [Dihydrolipoyllysine-residue succinyltransferase] S-succinyldihydrolipoyllysine + CO2 (R01700, EC 1.2.4.2). Catalysed by 2-oxoglutarate dehydrogenase E1 component: YPK_2968.
